Cardiolipin Biosynthesis CL(10:0/14:1(9Z)/22:1(11Z)/24:0) (PW004722)

Organism: Saccharomyces cerevisiae S288C
Source: YMDB

Proteins
Probable 1-acyl-sn-glycerol-3-phosphate acyltransferase (SLC1, YDL052C, P33333); Glycerol-3-phosphate O-acyltransferase 1 (GPT1, YBL011W, P32784); Glycerol-3-phosphate O-acyltransferase 2 (GPT2, YKR067W, P36148); Lysophospholipid acyltransferase (ALE1, YOR175C, Q08548); CDP-diacylglycerol--glycerol-3-phosphate 3-phosphatidyltransferase (PGS1, YCL004W, P25578); Phosphatidate cytidylyltransferase (CDS1, YBR029C, P38221); Cardiolipin synthase (CRD1, YDL142C, Q07560); Lipase 5 (TGL5, YOR081C, Q12043); Lipase 4 (TGL4, YKR089C, P36165); Phosphatidylglycerophosphatase GEP4, mitochondrial (GEP4, YHR100C, P38812); Taz1p (N1NWI7); Cld1p (N1P9W4); Mitochondrial distribution and morphology protein 35 (MDM35, YKL053C-A, O60200); Mitochondrial distribution and morphology protein 10 (MDM10, YAL010C, P18409); Maintenance of mitochondrial morphology protein 1 (MMM1, YLL006W, P41800); Mitochondrial distribution and morphology protein 34 (MDM34, YGL219C, P53083); Phosphatidate cytidylyltransferase, mitochondrial (TAM41, YGR046W, P53230); Protein UPS1, mitochondrial (UPS1, YLR193C, Q05776); Lysophosphatidic acid:oleoyl-CoA acyltransferase 1 (LOA1, YPR139C, Q06508); Mitochondrial distribution and morphology protein 12 (MDM12, YOL009C, Q92328)

Metabolites
Coenzyme A; Glycerol 3-phosphate; Pyrophosphate; LPA(16:0/0:0); Cytidine triphosphate; Palmityl-CoA; Dihydroxyacetone phosphate; Cytidine monophosphate; NADPH; NADP; hexadec-2-enoyl-CoA; palmitoyl-CoA; hydron; water; phosphate; PA(16:0/16:1(9Z)); CL(10:0/14:1(9Z)/22:1(11Z)/24:0); 1-MLCL(0:0/16:0/16:0/16:0); 2-MLCL(16:0/16:0/16:0/0:0); CDP-DG(10:0/14:1(9Z)); CDP-DG(16:0/16:0); PA(10:0/14:1(9Z)); PGP(16:0/16:0); PG(16:0/16:0); Glycerone phosphate

Reactions of these enzymes among the pathway's metabolites
1. CDP-DG(16:0/16:0) + Glycerol 3-phosphate => PGP(16:0/16:0) + hydron + Cytidine monophosphate; enzyme: CDP-diacylglycerol--glycerol-3-phosphate 3-phosphatidyltransferase (PGS1)
2. PGP(16:0/16:0) + water => phosphate + PG(16:0/16:0); enzyme: Phosphatidylglycerophosphatase GEP4, mitochondrial (GEP4)
3. PG(16:0/16:0) + CDP-DG(16:0/16:0) => Cytidine monophosphate + Hydrogen Ion + CL(10:0/14:1(9Z)/22:1(11Z)/24:0); enzyme: Cardiolipin synthase (CRD1)
4. CL(10:0/14:1(9Z)/22:1(11Z)/24:0) => 1-MLCL(0:0/16:0/16:0/16:0); enzyme: Cld1p (N1P9W4)
5. PA(10:0/14:1(9Z)) + Hydrogen Ion + Cytidine triphosphate => Pyrophosphate + CDP-DG(10:0/14:1(9Z)); enzyme: Phosphatidate cytidylyltransferase (CDS1), Phosphatidate cytidylyltransferase, mitochondrial (TAM41)
6. CDP-DG(10:0/14:1(9Z)) + Glycerol 3-phosphate => PGP(16:0/16:0) + Hydrogen Ion + Cytidine monophosphate; enzyme: CDP-diacylglycerol--glycerol-3-phosphate 3-phosphatidyltransferase (PGS1)
7. 2-MLCL(16:0/16:0/16:0/0:0) => CL(10:0/14:1(9Z)/22:1(11Z)/24:0); enzyme: Taz1p (N1NWI7)